Biosynthesis of secondary metabolites - Nocardioides seonyuensis (part 1 of 3)
KEGG pathway nsn01110
Organism: Nocardioides seonyuensis (Prokaryotes > Bacteria > Actinomycetota > Nocardioides)
Genes are placed on KEGG's reference pathway by orthology. The organism may not use every step.
Only part of this genome's gene assignments is listed here.
Class: Pathway map

Valine/isoleucine biosynthesis, pyruvate => valine / 2-oxobutanoate => isoleucine (module M00019, complete in this genome)
(1) Pyruvate <=> (S)-2-Acetolactate. (S)-2-Acetolactate + CO2 <=> 2 Pyruvate (R00226, EC 2.2.1.6). Catalysed by acetolactate synthase I/II/III large subunit: EXE58_01390; acetolactate synthase I/III small subunit: ilvN (EXE58_01385).
(2) (S)-2-Acetolactate <=> 3-Hydroxy-3-methyl-2-oxobutanoic acid (R05071, EC 1.1.1.86). Catalysed by ketol-acid reductoisomerase: ilvC (EXE58_01380).
(3) 3-Hydroxy-3-methyl-2-oxobutanoic acid <=> (R)-2,3-Dihydroxy-3-methylbutanoate. (R)-2,3-Dihydroxy-3-methylbutanoate + NADP+ <=> 3-Hydroxy-3-methyl-2-oxobutanoic acid + NADPH + H+ (R04440, EC 1.1.1.86). Catalysed by ketol-acid reductoisomerase: ilvC.
  Alternative to steps 2-3: (S)-2-Acetolactate => (R)-2,3-Dihydroxy-3-methylbutanoate. (R)-2,3-Dihydroxy-3-methylbutanoate + NADP+ <=> (S)-2-Acetolactate + NADPH + H+ (R04439, EC 1.1.1.86). Catalysed by ketol-acid reductoisomerase: ilvC.
(4) (R)-2,3-Dihydroxy-3-methylbutanoate <=> 3-Methyl-2-oxobutanoic acid. (R)-2,3-Dihydroxy-3-methylbutanoate <=> 3-Methyl-2-oxobutanoic acid + H2O (R04441, EC 4.2.1.9). Catalysed by dihydroxy-acid dehydratase: ilvD (EXE58_01450).
(5) 3-Methyl-2-oxobutanoic acid <=> L-Valine. L-Valine + 2-Oxoglutarate <=> 3-Methyl-2-oxobutanoic acid + L-Glutamate (R01214, EC 2.6.1.42). Catalysed by branched-chain amino acid aminotransferase: EXE58_01320, EXE58_16270.
(6) New starting compound: 2-Oxobutanoate <=> (S)-2-Aceto-2-hydroxybutanoate. Pyruvate + 2-Oxobutanoate <=> (S)-2-Aceto-2-hydroxybutanoate + CO2 (R08648, EC 2.2.1.6). Catalysed by acetolactate synthase I/II/III large subunit: EXE58_01390; acetolactate synthase I/III small subunit: ilvN.
(7) (S)-2-Aceto-2-hydroxybutanoate <=> (R)-3-Hydroxy-3-methyl-2-oxopentanoate (R05069, EC 1.1.1.86). Catalysed by ketol-acid reductoisomerase: ilvC.
(8) (R)-3-Hydroxy-3-methyl-2-oxopentanoate <=> (R)-2,3-Dihydroxy-3-methylpentanoate. (R)-2,3-Dihydroxy-3-methylpentanoate + NADP+ <=> (R)-3-Hydroxy-3-methyl-2-oxopentanoate + NADPH + H+ (R05068, EC 1.1.1.86). Catalysed by ketol-acid reductoisomerase: ilvC.
(9) (R)-2,3-Dihydroxy-3-methylpentanoate <=> (S)-3-Methyl-2-oxopentanoic acid. (R)-2,3-Dihydroxy-3-methylpentanoate <=> (S)-3-Methyl-2-oxopentanoic acid + H2O (R05070, EC 4.2.1.9). Catalysed by dihydroxy-acid dehydratase: ilvD.
(10) (S)-3-Methyl-2-oxopentanoic acid <=> L-Isoleucine. L-Isoleucine + 2-Oxoglutarate <=> (S)-3-Methyl-2-oxopentanoic acid + L-Glutamate (R02199, EC 2.6.1.42). Catalysed by branched-chain amino acid aminotransferase: EXE58_01320, EXE58_16270.

Histidine biosynthesis, PRPP => histidine (module M00026, complete in this genome)
(1) 5-Phospho-alpha-D-ribose 1-diphosphate <=> 1-(5-Phospho-D-ribosyl)-ATP. 1-(5-Phospho-D-ribosyl)-ATP + Diphosphate <=> ATP + 5-Phospho-alpha-D-ribose 1-diphosphate (R01071, EC 2.4.2.17). Catalysed by ATP phosphoribosyltransferase: EXE58_17085.
(2) 1-(5-Phospho-D-ribosyl)-ATP <=> Phosphoribosyl-AMP. 1-(5-Phospho-D-ribosyl)-ATP + H2O <=> Phosphoribosyl-AMP + Diphosphate (R04035, EC 3.6.1.31). Catalysed by phosphoribosyl-ATP pyrophosphohydrolase: EXE58_17080.
(3) Phosphoribosyl-AMP <=> 5-(5-Phospho-D-ribosylaminoformimino)-1-(5-phosphoribosyl)-imidazole-4-carboxamide. Phosphoribosyl-AMP + H2O <=> 5-(5-Phospho-D-ribosylaminoformimino)-1-(5-phosphoribosyl)-imidazole-4-carboxamide (R04037, EC 3.5.4.19). Catalysed by phosphoribosyl-AMP cyclohydrolase: hisI (EXE58_16275).
(4) 5-(5-Phospho-D-ribosylaminoformimino)-1-(5-phosphoribosyl)-imidazole-4-carboxamide <=> N-(5'-Phospho-D-1'-ribulosylformimino)-5-amino-1-(5''-phospho-D-ribosyl)-4-imidazolecarboxamide (R04640, EC 5.3.1.16). Catalysed by phosphoribosyl isomerase A: priA (EXE58_19130).
(5) N-(5'-Phospho-D-1'-ribulosylformimino)-5-amino-1-(5''-phospho-D-ribosyl)-4-imidazolecarboxamide <=> D-erythro-1-(Imidazol-4-yl)glycerol 3-phosphate. N-(5'-Phospho-D-1'-ribulosylformimino)-5-amino-1-(5''-phospho-D-ribosyl)-4-imidazolecarboxamide + L-Glutamine <=> D-erythro-1-(Imidazol-4-yl)glycerol 3-phosphate + 1-(5'-Phosphoribosyl)-5-amino-4-imidazolecarboxamide + L-Glutamate (R04558, EC 4.3.2.10). Catalysed by imidazole glycerol-phosphate synthase subunit HisF: hisF (EXE58_19125); imidazole glycerol-phosphate synthase subunit HisH: hisH (EXE58_19160).
(6) D-erythro-1-(Imidazol-4-yl)glycerol 3-phosphate <=> 3-(Imidazol-4-yl)-2-oxopropyl phosphate. D-erythro-1-(Imidazol-4-yl)glycerol 3-phosphate <=> 3-(Imidazol-4-yl)-2-oxopropyl phosphate + H2O (R03457, EC 4.2.1.19). Catalysed by imidazoleglycerol-phosphate dehydratase: hisB (EXE58_19165).
(7) 3-(Imidazol-4-yl)-2-oxopropyl phosphate <=> L-Histidinol phosphate. L-Histidinol phosphate + 2-Oxoglutarate <=> 3-(Imidazol-4-yl)-2-oxopropyl phosphate + L-Glutamate (R03243, EC 2.6.1.9). Catalysed by histidinol-phosphate aminotransferase: EXE58_09320, EXE58_14795, EXE58_19170.
(8) L-Histidinol phosphate <=> L-Histidinol. L-Histidinol phosphate + H2O <=> L-Histidinol + Orthophosphate (R03013, EC 3.1.3.15). Catalysed by histidinol-phosphatase: EXE58_13970.
(9) L-Histidinol <=> L-Histidinal. L-Histidinol + NAD+ <=> L-Histidinal + NADH + H+ (R03012, EC 1.1.1.23). Catalysed by histidinol dehydrogenase: hisD (EXE58_19175).
(10) L-Histidinal <=> L-Histidine. L-Histidinal + H2O + NAD+ <=> L-Histidine + NADH + H+ (R01163, EC 1.1.1.23). Catalysed by histidinol dehydrogenase: hisD.

Siroheme biosynthesis, glutamyl-tRNA => siroheme (module M00846, complete in this genome)
(1) L-Glutamyl-tRNA(Glu) <=> (S)-4-Amino-5-oxopentanoate. L-Glutamyl-tRNA(Glu) + NADPH + H+ <=> (S)-4-Amino-5-oxopentanoate + tRNA(Glu) + NADP+ (R04109, EC 1.2.1.70). Catalysed by glutamyl-tRNA reductase: EXE58_05270.
(2) (S)-4-Amino-5-oxopentanoate <=> 5-Aminolevulinate. 5-Aminolevulinate <=> (S)-4-Amino-5-oxopentanoate (R02272, EC 5.4.3.8). Catalysed by glutamate-1-semialdehyde 2,1-aminomutase: hemL (EXE58_05245).
(3) 5-Aminolevulinate <=> Porphobilinogen. 2 5-Aminolevulinate <=> Porphobilinogen + 2 H2O (R00036, EC 4.2.1.24). Catalysed by porphobilinogen synthase: hemB (EXE58_05255).
(4) Porphobilinogen <=> Hydroxymethylbilane. 4 Porphobilinogen + H2O <=> Hydroxymethylbilane + 4 Ammonia (R00084, EC 2.5.1.61). Catalysed by hydroxymethylbilane synthase: hemC (EXE58_05265).
(5) Hydroxymethylbilane <=> Uroporphyrinogen III. Hydroxymethylbilane <=> Uroporphyrinogen III + H2O (R03165, EC 4.2.1.75). Catalysed by uroporphyrinogen-III synthase: EXE58_06390; uroporphyrinogen III methyltransferase / synthase: EXE58_05260.
(6) Uroporphyrinogen III <=> Precorrin 2. 2 S-Adenosyl-L-methionine + Uroporphyrinogen III <=> 2 S-Adenosyl-L-homocysteine + Precorrin 2 (R03194, EC 2.1.1.107). Catalysed by uroporphyrin-III C-methyltransferase / precorrin-2 dehydrogenase / sirohydrochlorin ferrochelatase: cobA (EXE58_17885); uroporphyrin-III C-methyltransferase: cobA (EXE58_16750); uroporphyrinogen III methyltransferase / synthase: EXE58_05260.
(7) Precorrin 2 <=> Sirohydrochlorin. Precorrin 2 + NAD+ <=> Sirohydrochlorin + NADH + H+ (R03947, EC 1.3.1.76). Catalysed by uroporphyrin-III C-methyltransferase / precorrin-2 dehydrogenase / sirohydrochlorin ferrochelatase: cobA.
(8) Sirohydrochlorin <=> Siroheme. Siroheme + 2 H+ <=> Fe2+ + Sirohydrochlorin (R02864, EC 4.99.1.4). Catalysed by uroporphyrin-III C-methyltransferase / precorrin-2 dehydrogenase / sirohydrochlorin ferrochelatase: cobA.

Threonine biosynthesis, aspartate => homoserine => threonine (module M00018, complete in this genome)
(1) L-Aspartate <=> 4-Phospho-L-aspartate. ATP + L-Aspartate <=> ADP + 4-Phospho-L-aspartate (R00480, EC 2.7.2.4). Catalysed by aspartate kinase: EXE58_06695.
(2) 4-Phospho-L-aspartate <=> L-Aspartate 4-semialdehyde. L-Aspartate 4-semialdehyde + Orthophosphate + NADP+ <=> 4-Phospho-L-aspartate + NADPH + H+ (R02291, EC 1.2.1.11). Catalysed by aspartate-semialdehyde dehydrogenase: EXE58_06690.
(3) L-Aspartate 4-semialdehyde <=> L-Homoserine. L-Homoserine + NAD+ <=> L-Aspartate 4-semialdehyde + NADH + H+ (R01773, EC 1.1.1.3). Catalysed by homoserine dehydrogenase: EXE58_14160. Alternatively: L-Homoserine + NADP+ <=> L-Aspartate 4-semialdehyde + NADPH + H+ (R01775, EC 1.1.1.3). Catalysed by homoserine dehydrogenase: EXE58_14160.
(4) L-Homoserine <=> O-Phospho-L-homoserine. ATP + L-Homoserine <=> ADP + O-Phospho-L-homoserine (R01771, EC 2.7.1.39). Catalysed by homoserine kinase: EXE58_14170.
(5) O-Phospho-L-homoserine <=> L-Threonine. O-Phospho-L-homoserine + H2O <=> L-Threonine + Orthophosphate (R01466, EC 4.2.3.1). Catalysed by threonine synthase: EXE58_04470, EXE58_14165.

Leucine biosynthesis, 2-oxoisovalerate => 2-oxoisocaproate (module M00432, complete in this genome)
(1) 3-Methyl-2-oxobutanoic acid + Acetyl-CoA <=> alpha-Isopropylmalate. alpha-Isopropylmalate + CoA <=> Acetyl-CoA + 3-Methyl-2-oxobutanoic acid + H2O (R01213, EC 2.3.3.13). Catalysed by 2-isopropylmalate synthase: EXE58_01285, leuA (EXE58_14865).
(2) alpha-Isopropylmalate <=> (2R,3S)-3-Isopropylmalate. alpha-Isopropylmalate <=> 2-Isopropylmaleate + H2O (R03968, EC 4.2.1.33). Catalysed by 3-isopropylmalate/(R)-2-methylmalate dehydratase large subunit: leuC (EXE58_01110); 3-isopropylmalate/(R)-2-methylmalate dehydratase small subunit: leuD (EXE58_01105). Then: (2R,3S)-3-Isopropylmalate <=> 2-Isopropylmaleate + H2O (R04001, EC 4.2.1.33). Catalysed by 3-isopropylmalate/(R)-2-methylmalate dehydratase large subunit: leuC; 3-isopropylmalate/(R)-2-methylmalate dehydratase small subunit: leuD.
(3) (2R,3S)-3-Isopropylmalate => 4-Methyl-2-oxopentanoate. (2R,3S)-3-Isopropylmalate + NAD+ <=> (2S)-2-Isopropyl-3-oxosuccinate + NADH + H+ (R04426, EC 1.1.1.85). Catalysed by 3-isopropylmalate dehydrogenase: EXE58_01325. Then: 4-Methyl-2-oxopentanoate + CO2 <=> (2S)-2-Isopropyl-3-oxosuccinate (R01652). Non-enzymatic.

dTDP-L-Rha biosynthesis, Glc-1P => dTDP-L-Rha (module M00793, complete in this genome)
(1) D-Glucose 1-phosphate <=> dTDP-glucose. dTTP + D-Glucose 1-phosphate <=> Diphosphate + dTDP-glucose (R02328, EC 2.7.7.24). Catalysed by glucose-1-phosphate thymidylyltransferase: rfbA (EXE58_10770).
(2) dTDP-glucose <=> dTDP-4-oxo-6-deoxy-D-glucose. dTDP-glucose <=> dTDP-4-oxo-6-deoxy-D-glucose + H2O (R06513, EC 4.2.1.46). Catalysed by dTDP-glucose 4,6-dehydratase: rfbB (EXE58_10760).
(3) dTDP-4-oxo-6-deoxy-D-glucose <=> dTDP-4-dehydro-beta-L-rhamnose (R06514, EC 5.1.3.13). Catalysed by dTDP-4-dehydrorhamnose 3,5-epimerase/reductase: EXE58_10755.
(4) dTDP-4-dehydro-beta-L-rhamnose <=> dTDP-L-rhamnose. dTDP-L-rhamnose + NADP+ <=> dTDP-4-dehydro-beta-L-rhamnose + NADPH + H+ (R02777, EC 1.1.1.133). Catalysed by dTDP-4-dehydrorhamnose 3,5-epimerase/reductase: EXE58_10755.

Heme biosynthesis, plants and bacteria, glutamate => heme (module M00121, partly present)
(1) L-Glutamate <=> L-Glutamyl-tRNA(Glu). tRNA(Glu) + L-Glutamate + ATP <=> L-Glutamyl-tRNA(Glu) + Diphosphate + AMP (R05578, EC 6.1.1.17). Catalysed by glutamyl-tRNA synthetase: EXE58_01215.
(2) L-Glutamyl-tRNA(Glu) <=> (S)-4-Amino-5-oxopentanoate. Reaction R04109 (EXE58_05270), as in step 1 of module M00846.
(3) (S)-4-Amino-5-oxopentanoate <=> 5-Aminolevulinate. Reaction R02272 (hemL), as in step 2 of module M00846.
(4) 5-Aminolevulinate <=> Porphobilinogen. Reaction R00036 (hemB), as in step 3 of module M00846.
(5) Porphobilinogen <=> Hydroxymethylbilane. Reaction R00084 (hemC), as in step 4 of module M00846.
(6) Hydroxymethylbilane <=> Uroporphyrinogen III. Reaction R03165 (EXE58_06390, EXE58_05260), as in step 5 of module M00846.
(7) Uroporphyrinogen III <=> Coproporphyrinogen III. Uroporphyrinogen III <=> Coproporphyrinogen III + 4 CO2 (R03197, EC 4.1.1.37). Catalysed by uroporphyrinogen decarboxylase: hemE (EXE58_12140).
(8) Coproporphyrinogen III <=> Protoporphyrinogen IX. Reaction R03220 or R06895.
(9) Protoporphyrinogen IX <=> Protoporphyrin. Protoporphyrinogen IX + 3 Oxygen <=> Protoporphyrin + 3 Hydrogen peroxide (R03222, EC 1.3.3.4). Catalysed by protoporphyrinogen/coproporphyrinogen III oxidase: hemG (EXE58_03665), EXE58_12155.
(10) Protoporphyrin <=> Heme. Protoporphyrin + Fe2+ <=> Heme + 2 H+ (R00310, EC 4.98.1.1). Catalysed by protoporphyrin/coproporphyrin ferrochelatase: EXE58_16655.

Riboflavin biosynthesis, plants and bacteria, GTP => riboflavin/FMN/FAD (module M00125, partly present)
(1) GTP <=> 2,5-Diamino-6-(5-phospho-D-ribosylamino)pyrimidin-4(3H)-one. GTP + 4 H2O <=> Formate + 2,5-Diamino-6-(5-phospho-D-ribosylamino)pyrimidin-4(3H)-one + 2 Orthophosphate (R00425, EC 3.5.4.25). Catalysed by 3,4-dihydroxy 2-butanone 4-phosphate synthase / GTP cyclohydrolase II: EXE58_17070.
(2) 2,5-Diamino-6-(5-phospho-D-ribosylamino)pyrimidin-4(3H)-one <=> 5-Amino-6-(5'-phosphoribosylamino)uracil. 2,5-Diamino-6-(5-phospho-D-ribosylamino)pyrimidin-4(3H)-one + H2O <=> 5-Amino-6-(5'-phosphoribosylamino)uracil + Ammonia (R03459, EC 3.5.4.26). Catalysed by diaminohydroxyphosphoribosylaminopyrimidine deaminase / 5-amino-6-(5-phosphoribosylamino)uracil reductase: ribD (EXE58_17055).
(3) 5-Amino-6-(5'-phosphoribosylamino)uracil <=> 5-Amino-6-(5'-phospho-D-ribitylamino)uracil. 5-Amino-6-(5'-phospho-D-ribitylamino)uracil + NADP+ <=> 5-Amino-6-(5'-phosphoribosylamino)uracil + NADPH + H+ (R03458, EC 1.1.1.193). Catalysed by diaminohydroxyphosphoribosylaminopyrimidine deaminase / 5-amino-6-(5-phosphoribosylamino)uracil reductase: ribD.
(4) 5-Amino-6-(5'-phospho-D-ribitylamino)uracil <=> 5-Amino-6-(1-D-ribitylamino)uracil. Reaction R07280.
(5) New starting compound: D-Ribulose 5-phosphate <=> L-3,4-Dihydroxybutan-2-one 4-phosphate. D-Ribulose 5-phosphate <=> L-3,4-Dihydroxybutan-2-one 4-phosphate + Formate (R07281, EC 4.1.99.12). Catalysed by 3,4-dihydroxy 2-butanone 4-phosphate synthase / GTP cyclohydrolase II: EXE58_17070.
(6) 5-Amino-6-(1-D-ribitylamino)uracil + L-3,4-Dihydroxybutan-2-one 4-phosphate <=> 6,7-Dimethyl-8-(D-ribityl)lumazine. 5-Amino-6-(1-D-ribitylamino)uracil + L-3,4-Dihydroxybutan-2-one 4-phosphate <=> 6,7-Dimethyl-8-(D-ribityl)lumazine + 2 H2O + Orthophosphate (R04457, EC 2.5.1.78). Catalysed by 6,7-dimethyl-8-ribityllumazine synthase: EXE58_17075.
(7) 6,7-Dimethyl-8-(D-ribityl)lumazine <=> Riboflavin. 2 6,7-Dimethyl-8-(D-ribityl)lumazine <=> Riboflavin + 5-Amino-6-(1-D-ribitylamino)uracil (R00066, EC 2.5.1.9). Catalysed by riboflavin synthase: EXE58_17060.
(8) Riboflavin <=> FMN. ATP + Riboflavin <=> ADP + FMN (R00549, EC 2.7.1.26). Catalysed by riboflavin kinase / FMN adenylyltransferase: EXE58_00680.
(9) FMN <=> FAD. ATP + FMN <=> Diphosphate + FAD (R00161, EC 2.7.7.2). Catalysed by riboflavin kinase / FMN adenylyltransferase: EXE58_00680.

C5 isoprenoid biosynthesis, non-mevalonate pathway (module M00096, partly present)
(1) D-Glyceraldehyde 3-phosphate + Pyruvate <=> 1-Deoxy-D-xylulose 5-phosphate. Pyruvate + D-Glyceraldehyde 3-phosphate <=> 1-Deoxy-D-xylulose 5-phosphate + CO2 (R05636, EC 2.2.1.7). Catalysed by 1-deoxy-D-xylulose-5-phosphate synthase: dxs (EXE58_16865).
(2) 1-Deoxy-D-xylulose 5-phosphate <=> 2-C-Methyl-D-erythritol 4-phosphate. 2-C-Methyl-D-erythritol 4-phosphate + NADP+ <=> 1-Deoxy-D-xylulose 5-phosphate + NADPH + H+ (R05688, EC 1.1.1.267). Catalysed by 1-deoxy-D-xylulose-5-phosphate reductoisomerase: EXE58_00780.
(3) 2-C-Methyl-D-erythritol 4-phosphate <=> 4-(Cytidine 5'-diphospho)-2-C-methyl-D-erythritol. 2-C-Methyl-D-erythritol 4-phosphate + CTP <=> 4-(Cytidine 5'-diphospho)-2-C-methyl-D-erythritol + Diphosphate (R05633, EC 2.7.7.60). Catalysed by 2-C-methyl-D-erythritol 4-phosphate cytidylyltransferase: EXE58_04615.
(4) 4-(Cytidine 5'-diphospho)-2-C-methyl-D-erythritol <=> 2-Phospho-4-(cytidine 5'-diphospho)-2-C-methyl-D-erythritol. 4-(Cytidine 5'-diphospho)-2-C-methyl-D-erythritol + ATP <=> 2-Phospho-4-(cytidine 5'-diphospho)-2-C-methyl-D-erythritol + ADP (R05634, EC 2.7.1.148). Catalysed by 4-diphosphocytidyl-2-C-methyl-D-erythritol kinase: EXE58_11570.
(5) 2-Phospho-4-(cytidine 5'-diphospho)-2-C-methyl-D-erythritol <=> 2-C-Methyl-D-erythritol 2,4-cyclodiphosphate. 2-Phospho-4-(cytidine 5'-diphospho)-2-C-methyl-D-erythritol <=> 2-C-Methyl-D-erythritol 2,4-cyclodiphosphate + CMP (R05637, EC 4.6.1.12). Catalysed by 2-C-methyl-D-erythritol 2,4-cyclodiphosphate synthase: EXE58_04610.
(6) 2-C-Methyl-D-erythritol 2,4-cyclodiphosphate <=> 1-Hydroxy-2-methyl-2-butenyl 4-diphosphate. 2-C-Methyl-D-erythritol 2,4-cyclodiphosphate + 2 Reduced ferredoxin <=> 1-Hydroxy-2-methyl-2-butenyl 4-diphosphate + H2O + 2 Oxidized ferredoxin (R08689, EC 1.17.7.1). Catalysed by (E)-4-hydroxy-3-methylbut-2-enyl-diphosphate synthase: ispG (EXE58_00770). Alternatively: 1-Hydroxy-2-methyl-2-butenyl 4-diphosphate + H2O + Oxidized flavodoxin <=> 2-C-Methyl-D-erythritol 2,4-cyclodiphosphate + Reduced flavodoxin (R10859, EC 1.17.7.3). Catalysed by (E)-4-hydroxy-3-methylbut-2-enyl-diphosphate synthase: ispG.
(7) 1-Hydroxy-2-methyl-2-butenyl 4-diphosphate <=> Isopentenyl diphosphate. 1-Hydroxy-2-methyl-2-butenyl 4-diphosphate + 2 Reduced ferredoxin + 2 H+ <=> Isopentenyl diphosphate + 2 Oxidized ferredoxin + H2O (R05884, EC 1.17.7.4). Catalysed by 4-hydroxy-3-methylbut-2-en-1-yl diphosphate reductase: EXE58_02875.
(8) Isopentenyl diphosphate <=> Dimethylallyl diphosphate. Reaction R01123.

Lysine biosynthesis, DAP aminotransferase pathway, aspartate => lysine (module M00527, partly present)
(1) L-Aspartate <=> 4-Phospho-L-aspartate. Reaction R00480 (EXE58_06695), as in step 1 of module M00018.
(2) 4-Phospho-L-aspartate <=> L-Aspartate 4-semialdehyde. Reaction R02291 (EXE58_06690), as in step 2 of module M00018.
(3) L-Aspartate 4-semialdehyde <=> (2S,4S)-4-Hydroxy-2,3,4,5-tetrahydrodipicolinate. L-Aspartate 4-semialdehyde + Pyruvate <=> (2S,4S)-4-Hydroxy-2,3,4,5-tetrahydrodipicolinate + H2O (R10147, EC 4.3.3.7). Catalysed by 4-hydroxy-tetrahydrodipicolinate synthase: dapA (EXE58_16010).
(4) (2S,4S)-4-Hydroxy-2,3,4,5-tetrahydrodipicolinate <=> 2,3,4,5-Tetrahydrodipicolinate. 2,3,4,5-Tetrahydrodipicolinate + NAD+ + H2O <=> (2S,4S)-4-Hydroxy-2,3,4,5-tetrahydrodipicolinate + NADH + H+ (R04198, EC 1.17.1.8). Catalysed by 4-hydroxy-tetrahydrodipicolinate reductase: EXE58_00640. Alternatively: 2,3,4,5-Tetrahydrodipicolinate + NADP+ + H2O <=> (2S,4S)-4-Hydroxy-2,3,4,5-tetrahydrodipicolinate + NADPH + H+ (R04199, EC 1.17.1.8). Catalysed by 4-hydroxy-tetrahydrodipicolinate reductase: EXE58_00640.
(5) 2,3,4,5-Tetrahydrodipicolinate <=> LL-2,6-Diaminoheptanedioate. Reaction R07613.
(6) LL-2,6-Diaminoheptanedioate <=> meso-2,6-Diaminoheptanedioate (R02735, EC 5.1.1.7). Catalysed by diaminopimelate epimerase: EXE58_11670.
(7) meso-2,6-Diaminoheptanedioate <=> L-Lysine. meso-2,6-Diaminoheptanedioate <=> L-Lysine + CO2 (R00451, EC 4.1.1.20). Catalysed by diaminopimelate decarboxylase: lysA (EXE58_14155).

Menaquinone biosynthesis, chorismate (+ polyprenyl-PP) => menaquinol (module M00116, partly present)
(1) Chorismate <=> Isochorismate (R01717, EC 5.4.4.2). Catalysed by menaquinone-specific isochorismate synthase: EXE58_05145.
(2) Isochorismate <=> 2-Succinyl-5-enolpyruvyl-6-hydroxy-3-cyclohexene-1-carboxylate. Isochorismate + 2-Oxoglutarate <=> 2-Succinyl-5-enolpyruvyl-6-hydroxy-3-cyclohexene-1-carboxylate + CO2 (R08165, EC 2.2.1.9). Catalysed by 2-succinyl-5-enolpyruvyl-6-hydroxy-3-cyclohexene-1-carboxylate synthase: menD (EXE58_05160).
(3) 2-Succinyl-5-enolpyruvyl-6-hydroxy-3-cyclohexene-1-carboxylate <=> (1R,6R)-6-Hydroxy-2-succinylcyclohexa-2,4-diene-1-carboxylate. Reaction R08166.
(4) (1R,6R)-6-Hydroxy-2-succinylcyclohexa-2,4-diene-1-carboxylate <=> 2-Succinylbenzoate. 2-Succinylbenzoate + H2O <=> (1R,6R)-6-Hydroxy-2-succinylcyclohexa-2,4-diene-1-carboxylate (R04031, EC 4.2.1.113). Catalysed by o-succinylbenzoate synthase: EXE58_05165.
(5) 2-Succinylbenzoate <=> 2-Succinylbenzoyl-CoA. ATP + 2-Succinylbenzoate + CoA <=> AMP + Diphosphate + 2-Succinylbenzoyl-CoA (R04030, EC 6.2.1.26). Catalysed by o-succinylbenzoate---CoA ligase: EXE58_05170.
(6) 2-Succinylbenzoyl-CoA <=> 1,4-Dihydroxy-2-naphthoyl-CoA. 2-Succinylbenzoyl-CoA <=> 1,4-Dihydroxy-2-naphthoyl-CoA + H2O (R07263, EC 4.1.3.36). Catalysed by naphthoate synthase: EXE58_07200, menB (EXE58_11065).
(7) 1,4-Dihydroxy-2-naphthoyl-CoA <=> 1,4-Dihydroxy-2-naphthoate. Reaction R07262.
(8) 1,4-Dihydroxy-2-naphthoate + all-trans-Polyprenyl diphosphate <=> Demethylmenaquinol. all-trans-Polyprenyl diphosphate + 1,4-Dihydroxy-2-naphthoate <=> Demethylmenaquinol + Diphosphate + CO2 (R10757, EC 2.5.1.74). Catalysed by 1,4-dihydroxy-2-naphthoate polyprenyltransferase: EXE58_05195.
(9) Demethylmenaquinol <=> Menaquinol. Demethylmenaquinol + S-Adenosyl-L-methionine <=> Menaquinol + S-Adenosyl-L-homocysteine (R09736, EC 2.1.1.163). Catalysed by demethylmenaquinone methyltransferase / 2-methoxy-6-polyprenyl-1,4-benzoquinol methylase: EXE58_05135.

Shikimate pathway, phosphoenolpyruvate + erythrose-4P => chorismate (module M00022, partly present)
(1) Phosphoenolpyruvate + D-Erythrose 4-phosphate <=> 2-Dehydro-3-deoxy-D-arabino-heptonate 7-phosphate. Phosphoenolpyruvate + D-Erythrose 4-phosphate + H2O <=> 2-Dehydro-3-deoxy-D-arabino-heptonate 7-phosphate + Orthophosphate (R01826, EC 2.5.1.54). Catalysed by 3-deoxy-7-phosphoheptulonate synthase: EXE58_00265.
(2) 2-Dehydro-3-deoxy-D-arabino-heptonate 7-phosphate <=> 3-Dehydroquinate. 2-Dehydro-3-deoxy-D-arabino-heptonate 7-phosphate <=> 3-Dehydroquinate + Orthophosphate (R03083, EC 4.2.3.4). Catalysed by 3-dehydroquinate synthase: EXE58_18405.
(3) 3-Dehydroquinate <=> 3-Dehydroshikimate. 3-Dehydroquinate <=> 3-Dehydroshikimate + H2O (R03084, EC 4.2.1.10). Catalysed by 3-dehydroquinate dehydratase II: EXE58_18400.
(4) 3-Dehydroshikimate <=> Shikimate. Reaction R02413.
(5) Shikimate <=> Shikimate 3-phosphate. ATP + Shikimate <=> ADP + Shikimate 3-phosphate (R02412, EC 2.7.1.71). Catalysed by shikimate kinase: EXE58_18410.
(6) Shikimate 3-phosphate <=> 5-O-(1-Carboxyvinyl)-3-phosphoshikimate. Phosphoenolpyruvate + Shikimate 3-phosphate <=> Orthophosphate + 5-O-(1-Carboxyvinyl)-3-phosphoshikimate (R03460, EC 2.5.1.19). Catalysed by 3-phosphoshikimate 1-carboxyvinyltransferase: aroA (EXE58_13995).
(7) 5-O-(1-Carboxyvinyl)-3-phosphoshikimate <=> Chorismate. 5-O-(1-Carboxyvinyl)-3-phosphoshikimate <=> Chorismate + Orthophosphate (R01714, EC 4.2.3.5). Catalysed by chorismate synthase: aroC (EXE58_18415).

Tryptophan biosynthesis, chorismate => tryptophan (module M00023, partly present)
(1) Chorismate <=> Anthranilate. Chorismate + Ammonia <=> Anthranilate + Pyruvate + H2O (R00985, EC 4.1.3.27). Catalysed by anthranilate synthase component II: EXE58_09280. Alternatively: Chorismate + L-Glutamine <=> Anthranilate + Pyruvate + L-Glutamate (R00986, EC 4.1.3.27). Catalysed by anthranilate synthase component II: EXE58_09280.
(2) Anthranilate <=> N-(5-Phospho-D-ribosyl)anthranilate. N-(5-Phospho-D-ribosyl)anthranilate + Diphosphate <=> Anthranilate + 5-Phospho-alpha-D-ribose 1-diphosphate (R01073, EC 2.4.2.18). Catalysed by anthranilate phosphoribosyltransferase: trpD (EXE58_00480).
(3) N-(5-Phospho-D-ribosyl)anthranilate <=> 1-(2-Carboxyphenylamino)-1-deoxy-D-ribulose 5-phosphate (R03509, EC 5.3.1.24). Catalysed by phosphoribosyl isomerase A: priA.
(4) 1-(2-Carboxyphenylamino)-1-deoxy-D-ribulose 5-phosphate <=> Indoleglycerol phosphate. 1-(2-Carboxyphenylamino)-1-deoxy-D-ribulose 5-phosphate <=> Indoleglycerol phosphate + CO2 + H2O (R03508, EC 4.1.1.48). Catalysed by indole-3-glycerol phosphate synthase: trpC (EXE58_16290).
(5) Indoleglycerol phosphate <=> L-Tryptophan. L-Serine + Indoleglycerol phosphate <=> L-Tryptophan + D-Glyceraldehyde 3-phosphate + H2O (R02722, EC 4.2.1.20). Catalysed by tryptophan synthase alpha chain: EXE58_16300; tryptophan synthase beta chain: trpB (EXE58_16295).

Glyoxylate cycle (module M00012, partly present)
(1) Acetyl-CoA + Oxaloacetate <=> Citrate. Citrate + CoA <=> Acetyl-CoA + H2O + Oxaloacetate (R00351, EC 2.3.3.1). Catalysed by citrate synthase: EXE58_11325.
(2) Citrate <=> cis-Aconitate. Citrate <=> cis-Aconitate + H2O (R01325, EC 4.2.1.3). Catalysed by aconitate hydratase: EXE58_16815.
(3) cis-Aconitate <=> Isocitrate. Isocitrate <=> cis-Aconitate + H2O (R01900, EC 4.2.1.3). Catalysed by aconitate hydratase: EXE58_16815.
(4) Isocitrate <=> Glyoxylate. Reaction R00479.
(5) Acetyl-CoA + Glyoxylate <=> (S)-Malate. (S)-Malate + CoA <=> Acetyl-CoA + H2O + Glyoxylate (R00472, EC 2.3.3.9). Catalysed by malate synthase: aceB (EXE58_12340).
(6) (S)-Malate <=> Oxaloacetate. (S)-Malate + NAD+ <=> Oxaloacetate + NADH + H+ (R00342, EC 1.1.1.37). Catalysed by malate dehydrogenase: EXE58_12555.
